Cardiolipin Biosynthesis CL(8:0/a-15:0/i-17:0/i-19:0) (SMP0590339)

Organism: Rattus norvegicus
Category: Metabolite Pathway / Metabolic
Propagated by homology from SMP0359362

Summary
Cardiolipin (CL) is an important component of the inner mitochondrial membrane where it constitutes about 20% of the total lipid composition. It is essential for the optimal function of numerous enzymes that are involved in mitochondrial energy metabolism (Wikipedia). Cardiolipin biosynthesis occurs mainly in the mitochondria, but there also exists an alternative synthesis route for CDP-diacylglycerol that takes place in the endoplasmic reticulum. This second route may supplement this pathway. All membrane-localized enzymes are coloured dark green in the image. First, dihydroxyacetone phosphate (or glycerone phosphate) from glycolysis is used by the cytosolic enzyme glycerol-3-phosphate dehydrogenase [NAD(+)] to synthesize sn-glycerol 3-phosphate. Second, the mitochondrial outer membrane enzyme glycerol-3-phosphate acyltransferase esterifies an acyl-group to the sn-1 position of sn-glycerol 3-phosphate to form 1-acyl-sn-glycerol 3-phosphate (lysophosphatidic acid or LPA). Third, the enzyme 1-acyl-sn-glycerol-3-phosphate acyltransferase converts LPA into phosphatidic acid (PA or 1,2-diacyl-sn-glycerol 3-phosphate) by esterifying an acyl-group to the sn-2 position of the glycerol backbone. PA is then transferred to the inner mitochondrial membrane to continue cardiolipin synthesis. Fourth, magnesium-dependent phosphatidate cytidylyltransferase catalyzes the conversion of PA into CDP-diacylglycerol. Fifth, CDP-diacylglycerol--glycerol-3-phosphate 3-phosphatidyltransferase synthesizes phosphatidylglycerophosphate (PGP). Sixth, phosphatidylglycerophosphatase and protein-tyrosine phosphatase dephosphorylates PGP to form phosphatidylglycerol (PG). Last, cardiolipin synthase catalyzes the synthesis of cardiolipin by transferring a phosphatidyl group from a second CDP-diacylglycerol to PG. It requires a divalent metal cation cofactor.

References
PMID 15057822, PMID 22673903, PMID 15489334, PMID 15632090